Styrene degradation in Streptomyces hygroscopicus subsp. jinggangensis TL01
Subsystem of Path2Models BMID000000142575, a genome-scale metabolic model of Streptomyces hygroscopicus subsp. jinggangensis TL01. It holds 6 reactions and 5 genes.
The model assigns no subsystems; reactions are grouped by the KEGG pathway of their KEGG reaction, so a group may be only a fragment of its pathway. Arrows are two-way because the pipeline did not curate directions.

- H(+) + 4-maleylacetoacetate <=> homogentisate + dioxygen in the intracellular. Homogentisate:oxygen 1,2-oxidoreductase (decyclizing) (EC 1.13.11.5), encoded by SHJGH_2927.
- H2O + 4-fumarylacetoacetate(2-) <=> H(+) + acetoacetate + fumarate(2-) in the intracellular. 4-fumarylacetoacetate fumarylhydrolase (EC 3.7.1.2), encoded by SHJGH_5482.
- H2O + phenylacetonitrile <=> 2-phenylacetamide in the intracellular. 2-phenylacetamide hydro-lyase (nitrile-forming) (EC 4.2.1.84), encoded by SHJGH_0665.
- H(+) + H2O + 2-phenylacetamide <=> H(+) + NH4(+) + phenylacetate in the intracellular. 2-phenylacetamide amidohydrolase (EC 3.5.1.4), encoded by SHJGH_7609 or SHJGH_7665.
- H2O + acrylamide <=> acrylate + NH4(+) in the intracellular. R05551 (EC 3.5.1.4, 3.5.1.49), encoded by SHJGH_7609 or SHJGH_7665.
- H2O + acrylonitrile <=> acrylamide in the intracellular. acrylamide hydro-lyase (EC 4.2.1.66, 4.2.1.84), encoded by SHJGH_0665.